AGORA2 Escherichia sp TW09308: Tyrosine metabolism
Organism: Escherichia sp TW09308
4 reactions and 5 genes.

- NAD+ + Prephenate => 3-(4-hydroxyphenyl)pyruvate + CO2 + NADH in the cytosol. prephenate dehydrogenase (EC 1.3.1.12), encoded by ESM_RS0104825.
- 3-(4-hydroxyphenyl)pyruvate + O2 => CO2 + homogentisate in the cytosol. 4-Hydroxyphenylpyruvate:Oxygen Oxidoreductase (EC 1.13.11.27), encoded by ESM_RS0118120.
- 2-Oxoglutarate + L-tyrosine <=> 3-(4-hydroxyphenyl)pyruvate + L-glutamate in the cytosol. Tyrosine Transaminase (EC 2.6.1.1, 2.6.1.5, 2.6.1.57, 2.6.1.9), encoded by ESM_RS0105795 or ESM_RS0108525 or (ESM_RS0119440 and unknown gene).
- NADP+ + Prephenate => 3-(4-hydroxyphenyl)pyruvate + CO2 + NADPH in the cytosol. PrephenateNADP+ oxidoreductase(decarboxylating) (EC 1.3.1.13), encoded by ESM_RS0104825.

Genes: ESM_RS0118120, ESM_RS0104825, ESM_RS0105795, ESM_RS0108525, ESM_RS0119440